GCA_000165735.1 (dienerlab/2026_strain_course): flavin biosynthesis I (bacteria and plants)
Organism: an organism or community that the file does not name
10 reactions and 4 genes.

1. GTP 7,8-8,9-dihydrolase (diphosphate-forming) (rxn00300_c0), EC 3.5.4.25
   3 H2O + GTP → PPi + 3 H+ + Formate + 2,5-Diamino-6-(5'-phosphoribosylamino)-4-pyrimidineone  (cytosol)
   Genes: GL538208_1_114

2. 2,5-Diamino-6-hydroxy-4-(5-phosphoribosylamino)-pyrimidine 2-aminohydrolase (rxn02475_c0), EC 3.5.4.26
   H2O + H+ + 2,5-Diamino-6-(5'-phosphoribosylamino)-4-pyrimidineone → NH3 + 5-Amino-6--5-phosphoribosylaminouracil  (cytosol)
   Genes: GL538208_1_567

3. 5-amino-6-(5-phosphoribitylamino)uracil:NADP+ 1'-oxidoreductase (rxn02474_c0), EC 1.1.1.193
   NADP + 5-Amino-6--5-phosphoribitylaminouracil ⇌ H+ + NADPH + 5-Amino-6--5-phosphoribosylaminouracil  (cytosol)
   Genes: GL538208_1_567

4. D-ribulose 5-phosphate formate-lyase (L-3,4-dihydroxybutan-2-one 4-phosphate-forming) (rxn05040_c0), EC 4.1.99.12
   D-Ribulose5-phosphate → H+ + Formate + 3-4-dihydroxy-2-butanone4-phosphate  (cytosol)
   Genes: GL538208_1_114

5. 5-amino-6-(D-ribitylamino)uracil butanedionetransferase (rxn03080_c0), EC 2.5.1.78
   4--1-D-Ribitylamino-5-aminouracil + 3-4-dihydroxy-2-butanone4-phosphate ⇌ 2 H2O + Phosphate + H+ + 6-7-Dimethyl-8--1-D-ribityllumazine  (cytosol)
   Genes: GL538208_1_565

6. 6,7-Dimethyl-8-(1-D-ribityl)lumazine:6,7-dimethyl-8-(1-D-ribityl)lumazine 2,3-butanediyltransferase (rxn00048_c0), EC 2.5.1.9
   H+ + 2 6-7-Dimethyl-8--1-D-ribityllumazine → Riboflavin + 4--1-D-Ribitylamino-5-aminouracil  (cytosol)
   Genes: GL538208_1_566

7. ATP:riboflavin 5'-phosphotransferase (rxn00392_c0), EC 2.7.1.26
   Riboflavin + ATP → H+ + ADP + FMN  (cytosol)

8. ATP:FMN adenylyltransferase (rxn00122_c0), EC 2.7.7.2
   ATP + FMN ⇌ PPi + FAD  (cytosol)

9. 2,5-diamino-6-ribitylamino-4(3H)-pyrimidinone 5'-phosphate deaminase (rxn10506_c0), EC 3.5.4.26
   H2O + H+ + 2,5-diamino-6-ribitylamino-4(3H)-pyrimidinone 5'-phosphate → NH3 + 5-Amino-6--5-phosphoribitylaminouracil  (cytosol)
   Genes: GL538208_1_567

10. pyrimidine phosphatase (rxn05039_c0), EC 3.1.3.104
   H2O + 5-Amino-6--5-phosphoribitylaminouracil → Phosphate + 4--1-D-Ribitylamino-5-aminouracil  (cytosol)

Genes: GL538208_1_566, GL538208_1_114, GL538208_1_567, GL538208_1_565